# De Novo Triacylglycerol Biosynthesis TG(i-24:0/17:0/15:0) (SMP0149531)

Organism: Mus musculus
Category: Metabolite Pathway / Metabolic

## Description
A triglyceride (TG, triacylglycerol, TAG, or triacylglyceride) is an ester derived from glycerol and three fatty acids. Triglycerides are the main constituents of body fat in humans and other animals, as well as vegetable fat. They are also present in the blood to enable the bidirectional transference of adipose fat and blood glucose from the liver, and are a major component of human skin oils. (Wikipedia) De novo biosynthesis of triglycerides is also known as the phosphatidic acid pathway, and it is mainly associated with the liver and adipose tissue. All membrane-localized enzymes are coloured dark green in the image. First, dihydroxyacetone phosphate (or glycerone phosphate) from glycolysis is used by the cytosolic enzyme glycerol-3-phosphate dehydrogenase [NAD(+)] to synthesize sn-glycerol 3-phosphate. Second, the mitochondrial outer membrane enzyme glycerol-3-phosphate acyltransferase esterifies an acyl-group to the sn-1 position of sn-glycerol 3-phosphate to form 1-acyl-sn-glycerol 3-phosphate (lysophosphatidic acid or LPA). The next three steps are localized to the endoplasmic reticulum membrane. The enzyme 1-acyl-sn-glycerol-3-phosphate acyltransferase converts LPA into phosphatidic acid (1,2-diacyl-sn-glycerol 3-phosphate) by esterifying an acyl-group to the sn-2 position of the glycerol backbone. Next, magnesium-dependent phosphatidate phosphatase catalyzes the conversion of phosphatidic acid into diacylglycerol. Last, the enzyme diacylglycerol O-acyltransferase synthesizes triacylglycerol from diacylglycerol and a fatty acyl-CoA.

## Proteins
Glycerol-3-phosphate dehydrogenase [NAD(+)], cytoplasmic (Gpd1, P13707)

## Metabolites
Coenzyme A; DG(i-24:0/17:0/0:0); Dihydroxyacetone phosphate; Glycerol 3-phosphate; Heptadecanoyl-CoA; Hydrogen Ion; Isotetracosanoyl-CoA; LysoPA(i-24:0/0:0); NAD; NADH; PA(i-24:0/17:0); Pentadecanoyl-CoA; Phosphate; TG(i-24:0/17:0/15:0); Water

## Reactions among these elements
1. Dihydroxyacetone phosphate + NADH => Glycerol 3-phosphate + NAD; enzyme: Glycerol-3-phosphate dehydrogenase [NAD(+)], cytoplasmic (Gpd1)
2. Isotetracosanoyl-CoA + Glycerol 3-phosphate => Coenzyme A + LysoPA(i-24:0/0:0); enzyme: Glycerol-3-phosphate acyltransferase (Gpam)
3. LysoPA(i-24:0/0:0) + Heptadecanoyl-CoA => Coenzyme A + PA(i-24:0/17:0); enzyme: 1-Acyl-sn-glycerol-3-phosphate acyltransferase (Agpat2)
4. PA(i-24:0/17:0) + Water => DG(i-24:0/17:0/0:0) + Phosphate; enzyme: Phosphatidate phosphatase (Lpin1)
5. DG(i-24:0/17:0/0:0) + Pentadecanoyl-CoA => TG(i-24:0/17:0/15:0) + Coenzyme A; enzyme: Diacylglycerol O-acyltransferase

## References
PMID 3027100, PMID 3755721, PMID 3015943, PMID 1721057, PMID 16682971, PMID 16141072, PMID 9299423, PMID 14656967, PMID 15367102, PMID 11792863, PMID 11138012, PMID 9789033